Protein export - Shinella sp. XGS7
KEGG pathway shin03060
Organism: Shinella sp. XGS7 (Prokaryotes > Bacteria > Alphaproteobacteria > Shinella)
Projected from a reference pathway through KEGG orthologs, so not all of it need apply to this organism.
Only part of this genome's gene assignments is listed here.
Class: Genetic Information Processing > Folding, sorting and degradation

## Genes
- ffs (LHJ69_20155): signal recognition particle 4.5S RNA [K01983]
- secB (LHJ69_09945): preprotein translocase subunit SecB [K03071]
- secE (LHJ69_07560): preprotein translocase subunit SecE [K03073]
- secF (LHJ69_08090): preprotein translocase subunit SecF [K03074]
- secG (LHJ69_17370): preprotein translocase subunit SecG [K03075]
- secY (LHJ69_07735): preprotein translocase subunit SecY [K03076]
- lepB (LHJ69_10310): signal peptidase I [K03100; EC 3.4.21.89]
- lepB (LHJ69_15505): signal peptidase I [K03100; EC 3.4.21.89]
- lspA (LHJ69_14015): signal peptidase II [K03101; EC 3.4.23.36]
- ffh (LHJ69_09650): signal recognition particle subunit SRP54 [K03106; EC 3.6.5.4]
- ftsY (LHJ69_09645): fused signal recognition particle receptor [K03110]
- tatA (LHJ69_22190): sec-independent protein translocase protein TatA [K03116]
- tatB (LHJ69_22185): sec-independent protein translocase protein TatB [K03117]
- tatC (LHJ69_22180): sec-independent protein translocase protein TatC [K03118]
- yajC (LHJ69_08080): preprotein translocase subunit YajC [K03210]
- yidC (LHJ69_04005): YidC/Oxa1 family membrane protein insertase [K03217]
